Lactobacillus brevis strain 15f (Tjmoutinho/Lactobacillus): Arginine and proline metabolism
Organism: Levilactobacillus brevis
10 reactions and 9 genes.
The model file names no subsystems; reactions are grouped by the subsystem or pathway that their identifiers have in BiGG, VMH, KEGG or MetaCyc, so a group may be only a fragment of its pathway.

- L-Glutamate5-semialdehyde → H2O + H+ + 1-Pyrroline-5-carboxylate in the cytosol. L-glutamate 5-semialdehyde dehydratase (spontaneous), no gene assigned.
- NADP + L-Proline ⇌ NADPH + 2 H+ + 1-Pyrroline-5-carboxylate in the cytosol. L-Proline:NADP+ 5-oxidoreductase (EC 1.5.1.2), encoded by 1580__SBML_DOT9SBML_DOT__peg_._1731.
- NAD + L-Proline ⇌ NADH + 2 H+ + 1-Pyrroline-5-carboxylate in the cytosol. L-Proline:NAD+ 5-oxidoreductase (EC 1.5.1.2), encoded by 1580__SBML_DOT9SBML_DOT__peg_._1731.
- H2O + L-Arginine → NH3 + Citrulline in the cytosol. L-Arginine iminohydrolase (EC 3.5.3.6), encoded by (1580__SBML_DOT9SBML_DOT__peg_._1125 or 1580__SBML_DOT9SBML_DOT__peg_._2169) or (1580__SBML_DOT9SBML_DOT__peg_._1125 or 1580__SBML_DOT9SBML_DOT__peg_._2169).
- Carbamoylphosphate + N-Acetylornithine → Phosphate + H+ + N-Acetyl-L-citrulline in the cytosol. carbamoyl-phosphate:N2-acetyl-L-ornithine carbamoyltransferase (EC 2.1.3.9), encoded by 1580__SBML_DOT9SBML_DOT__peg_._901.
- 2 H2O + 2 H+ + N2-Succinyl-L-arginine → CO2 + 2 NH3 + N2-Succinyl-L-ornithine in the cytosol. N2-succinyl-L-arginine iminohydrolase (decarboxylating) (EC 2.6.1.69, 3.5.3.23), encoded by 1580__SBML_DOT9SBML_DOT__peg_._1125 or 1580__SBML_DOT9SBML_DOT__peg_._2169.
- H2O + Agmatine → NH3 + N-Carbamoylputrescine in the cytosol. Agmatine iminohydrolase (EC 3.5.3.12), encoded by 1580__SBML_DOT9SBML_DOT__peg_._1226 or 1580__SBML_DOT9SBML_DOT__peg_._1228.
- H2O + 4-Guanidinobutanoate ⇌ Urea + GABA in the cytosol. 4-Guanidinobutanoate amidinohydrolase (EC 3.5.3.7), encoded by 1580__SBML_DOT9SBML_DOT__peg_._1049.
- L-Arginine + GABA ⇌ Ornithine + 4-Guanidinobutanoate in the cytosol. L-Arginine:4-aminobutanoate amidinotransferase (EC 2.1.4.1), encoded by 1580__SBML_DOT9SBML_DOT__peg_._766.
- Ornithine + Carbamoylphosphate → Phosphate + H+ + Citrulline in the cytosol. Carbamoyl-phosphate:L-ornithine carbamoyltransferase (EC 2.1.3.3), encoded by 1580__SBML_DOT9SBML_DOT__peg_._1124.

Genes: 1580__SBML_DOT9SBML_DOT__peg_._1125, 1580__SBML_DOT9SBML_DOT__peg_._2169, 1580__SBML_DOT9SBML_DOT__peg_._1049, 1580__SBML_DOT9SBML_DOT__peg_._1731, 1580__SBML_DOT9SBML_DOT__peg_._901, 1580__SBML_DOT9SBML_DOT__peg_._766, 1580__SBML_DOT9SBML_DOT__peg_._1226, 1580__SBML_DOT9SBML_DOT__peg_._1228, 1580__SBML_DOT9SBML_DOT__peg_._1124